UDP-alpha-D-glucose biosynthesis I in an organism or community that the file does not name
Subsystem of Mada85 (Talon-Jost/SynCom), a genome-scale metabolic model of an organism or community that the file does not name. It holds 5 reactions and 2 genes.

1. alpha-D-Glucose 1-phosphate 1,6-phosphomutase, EC 5.4.2.2, 2.7.5.1
   Glucose-1-phosphate ⇌ D-glucose-6-phosphate  (cytosol)
   Genes: gnl_DSMZ_unitig_0_quiver_consensus_2338819_2337404 or gnl_DSMZ_unitig_0_quiver_consensus_2406976_2408379
   KEGG R08639; MetaNetX MNXR102548

2. D-Ribose 1,5-phosphomutase, EC 5.4.2.2, 2.7.5.1
   Ribose 1-phosphate ⇌ ribose-5-phosphate  (cytosol)
   Genes: gnl_DSMZ_unitig_0_quiver_consensus_2338819_2337404 or gnl_DSMZ_unitig_0_quiver_consensus_2406976_2408379
   MetaNetX MNXR106810

3. alpha-D-Hexose 1-phosphate 1,6-phosphomutase, EC 5.4.2.2, 2.7.5.1
   alpha-D-Hexose 1-phosphate ⇌ alpha-D-Hexose 6-phosphate  (cytosol)
   Genes: gnl_DSMZ_unitig_0_quiver_consensus_2338819_2337404 or gnl_DSMZ_unitig_0_quiver_consensus_2406976_2408379
   KEGG R03319; MetaNetX MNXR108091

4. alpha-D-glucose 1,6-phosphomutase, EC 5.4.2.2, 2.7.5.1
   Glucose-1-phosphate ⇌ beta-D-Glucose 6-phosphate  (cytosol)
   Genes: gnl_DSMZ_unitig_0_quiver_consensus_2338819_2337404 or gnl_DSMZ_unitig_0_quiver_consensus_2406976_2408379

5. D-Ribose 1,5-phosphomutase, EC 5.4.2.2, 2.7.5.1
   Ribose 1-phosphate ⇌ alpha-D-Ribose 5-phosphate  (cytosol)
   Genes: gnl_DSMZ_unitig_0_quiver_consensus_2338819_2337404 or gnl_DSMZ_unitig_0_quiver_consensus_2406976_2408379